SRR9222265.asm1 (Gibbons-Lab/2021_microbiome_course_data): Pyrimidine catabolism
Organism: an organism or community that the file does not name
4 reactions and 3 genes.
The model file names no subsystems; reactions are grouped by the subsystem or pathway that their identifiers have in BiGG, VMH, KEGG or MetaCyc, so a group may be only a fragment of its pathway.

- 5,6-dihydrouracil + H2O -> N-Carbamoyl-beta-alanine + H+ in the cytosol. Dihydropyrimidinase (5,6-dihydrouracil) (EC 3.5.2.2), encoded by k141_283_108.
- 5,6-Dihydrothymine + H2O -> 3-Ureidoisobutyrate + H+ in the cytosol. Dihydropyrimidinase (dihydrothymine) (EC 3.5.2.2), encoded by k141_283_108.
- 5,6-dihydrouracil + NADP+ <-> H+ + NADPH + Uracil in the cytosol. Dihydrouracil dehydrogenase (NADP) (EC 1.3.1.2), encoded by k141_1_177 or (k141_1_177 and k141_98_302).
- 5,6-Dihydrothymine + NADP+ <-> H+ + NADPH + Thymine in the cytosol. Dihydrothymin dehydrogenase (NADP) (EC 1.3.1.2), encoded by k141_1_177 or (k141_1_177 and k141_98_302).